iCN718 strain model 470.2917: Lysine degradation
Organism: Acinetobacter baumannii strain 470.2917
5 reactions and 4 genes.

1. OGDE1
   2 Oxoadipate + Lipoamide C8H15NOS2 => S-Glutaryldihydrolipoamide + CO2  (cytosol)
   Genes: ABAYE0780

2. Glutaryl CoAdihydrolipoamide S succinyltransferase, EC 2.3.1.61
   S-Glutaryldihydrolipoamide + CoA <=> Dihydrolipoamide C8H17NOS2 + Glutaryl-CoA mitochondria  (cytosol)
   Genes: ABAYE0781

3. GCDH
   Glutaryl-CoA mitochondria <=> Crotonoyl-CoA + CO2  (cytosol)
   Genes: ABAYE3097

4. ABSD
   L-Lysine + NADPH + O2 <=> NADP+ + Nhlys  (cytosol)
   Genes: ABAYE1094

5. ALDH_1
   H2O + (S)-Methylmalonate semialdehyde + NAD+ <=> 2 H+ + Methylmalonate + NADH  (cytosol)